Path2Models BMID000000141364: alpha-Linolenic acid metabolism
Organism: Corynebacterium diphtheriae (strain 31A)
4 reactions and 3 genes.
The model assigns no subsystems; reactions are grouped by the KEGG pathway of their KEGG reaction, so a group may be only a fragment of its pathway. Arrows are two-way because the pipeline did not curate directions.

1. R07889, EC 4.2.1.17, 4.2.1.74
   H2O + OPC8-trans-2-enoyl-CoA <=> OPC8-3-hydroxyacyl-CoA  (intracellular)
   Genes: MetaCyc_GH9X_843_MONOMER or MetaCyc_GH9X_916_MONOMER
   KEGG R07889

2. R07902, EC 3.1.2.20, 3.2.1.-
   H2O + jasmonoyl-CoA <=> H(+) + CoA + (+)-7-iso-jasmonate  (intracellular)
   Genes: MetaCyc_GH9X_1415_MONOMER
   KEGG R07902

3. R07893, EC 4.2.1.17, 4.2.1.74
   H2O + OPC6-trans-2-enoyl-CoA <=> OPC6-3-hydroxyacyl-CoA  (intracellular)
   Genes: MetaCyc_GH9X_843_MONOMER or MetaCyc_GH9X_916_MONOMER
   KEGG R07893

4. R07897, EC 4.2.1.17, 4.2.1.74
   H2O + OPC4-trans-2-enoyl-CoA <=> OPC4-3-hydroxyacyl-CoA  (intracellular)
   Genes: MetaCyc_GH9X_843_MONOMER or MetaCyc_GH9X_916_MONOMER
   KEGG R07897